One subsystem of 1014.5 (emmamglass/ProbioticsAndWomensHealth), a genome-scale metabolic model of Weeksella virosa: 3 reactions and 2 genes.
The model file names no subsystems; reactions are grouped by the subsystem or pathway that their identifiers have in BiGG, VMH, KEGG or MetaCyc, so a group may be only a fragment of its pathway.
Gene identifiers with a prefix, such as wvi:Weevi_0399, appear to be sequence matches in KEGG and can belong to other species.

reaction | equation | compartment | EC | gene rule | PMID
3-methylcrotonyl-CoA:acetyl-CoA C-acyltransferase | 5-Methyl-3-oxo-4-hexenoyl-CoA + CoA ⇌ Acetyl-CoA + Dimethylacryloyl-CoA | cytosol | 2.3.1.-, 2.3.1.16 | wvi:Weevi_0399 | -
7-methyl-3-oxo-6-octenoyl-CoA:acetyl-CoA C-acyltransferase | 7-Methyl-3-oxo-6-octenoyl-CoA + CoA ⇌ 5-Methylhex-4-enoyl-CoA + Acetyl-CoA | cytosol | 2.3.1.-, 2.3.1.16 | wvi:Weevi_0399 | -
3-Hydroxy-3-(4-Methylpent-3-En-1-Yl)Glutaryl-Coa Acetate-Lyase (7-Methyl-3-Oxooct-6-Enoyl-Coa-Forming) | 3-Hydroxy-3-(4-methylpent-3-en-1-yl)glutaryl-CoA ⇌ 7-Methyl-3-oxo-6-octenoyl-CoA + Acetate | cytosol | 4.1.3.26, 4.1.3.4 | wvi:Weevi_0382 | -

Subsystem: Geraniol degradation